Pathway: Metabolic pathways - Vibrio scophthalmi (part 3 of 8)
KEGG pathway vsc01100
Organism: Vibrio scophthalmi (Prokaryotes > Bacteria > other Gammaproteobacteria > Vibrio)
Genes are placed on KEGG's reference pathway by orthology. The organism may not use every step.

[Gluconeogenesis, oxaloacetate => fructose-6P (module M00003, complete in this genome)]
Step 5: 3-Phospho-D-glyceroyl phosphate <=> D-Glyceraldehyde 3-phosphate. D-Glyceraldehyde 3-phosphate + Orthophosphate + NAD+ <=> 3-Phospho-D-glyceroyl phosphate + NADH + H+ (R01061, EC 1.2.1.12). Catalysed by glyceraldehyde 3-phosphate dehydrogenase (phosphorylating): VSVS12_02210, VSVS12_03521.
Step 6: D-Glyceraldehyde 3-phosphate <=> Glycerone phosphate (R01015, EC 5.3.1.1). Catalysed by triosephosphate isomerase (TIM): tpiA (VSVS12_02951).
Step 7: Glycerone phosphate + D-Glyceraldehyde 3-phosphate <=> D-Fructose 1,6-bisphosphate. D-Fructose 1,6-bisphosphate <=> Glycerone phosphate + D-Glyceraldehyde 3-phosphate (R01068, EC 4.1.2.13). Catalysed by fructose-bisphosphate aldolase, class II: fbaA (VSVS12_02840).
Step 8: D-Fructose 1,6-bisphosphate <=> D-Fructose 6-phosphate. D-Fructose 1,6-bisphosphate + H2O <=> D-Fructose 6-phosphate + Orthophosphate (R00762, EC 3.1.3.11). Catalysed by fructose-1,6-bisphosphatase II: glpX (VSVS12_00364); fructose-1,6-bisphosphatase I: VSVS12_02862.

[Ubiquinone biosynthesis, O2-independent, prokaryotes, chorismate (+ polyprenyl-PP) => ubiquinol (module M00989, complete in this genome)]
Step 1: Chorismate <=> 4-Hydroxybenzoate. Reaction R01302 (ubiC), as in step 1 of module M00117.
Step 2: 4-Hydroxybenzoate + all-trans-Polyprenyl diphosphate <=> 4-Hydroxy-3-polyprenylbenzoate. Reaction R05000 (ubiA), as in step 2 of module M00117.
Step 3: 4-Hydroxy-3-polyprenylbenzoate <=> 2-Polyprenylphenol. Reaction R04985 (ubiD, ubiX), as in step 3 of module M00117.
Step 4: 2-Polyprenylphenol <=> 2-Polyprenyl-6-hydroxyphenol. 2-Polyprenylphenol + Prephenate + Acceptor <=> 2-Polyprenyl-6-hydroxyphenol + Phenylpyruvate + CO2 + Reduced acceptor (R13439, EC 1.97.1.15). Catalysed by 2-(all-trans-polyprenyl)phenol 6-hydroxylase (prephenate) UbiU: VSVS12_02608; 2-(all-trans-polyprenyl)phenol 6-hydroxylase (prephenate) UbiV: VSVS12_02609.
Step 5: 2-Polyprenyl-6-hydroxyphenol <=> 2-Polyprenyl-6-methoxyphenol. Reaction R08769 (ubiG), as in step 5 of module M00117.
Step 6: 2-Polyprenyl-6-methoxyphenol <=> 2-Methoxy-6-all-trans-polyprenyl-1,4-benzoquinol. 2-Polyprenyl-6-methoxyphenol + Prephenate + Acceptor <=> 2-Methoxy-6-all-trans-polyprenyl-1,4-benzoquinol + Phenylpyruvate + CO2 + Reduced acceptor (R13440, EC 1.97.1.15). Catalysed by 2-(all-trans-polyprenyl)phenol 6-hydroxylase (prephenate) UbiU: VSVS12_02608; 2-(all-trans-polyprenyl)phenol 6-hydroxylase (prephenate) UbiV: VSVS12_02609.
Step 7: 2-Methoxy-6-all-trans-polyprenyl-1,4-benzoquinol <=> 5-Methoxy-2-methyl-3-(all-trans-polyprenyl)benzene-1,4-diol. Reaction R09737 (ubiE), as in step 7 of module M00117.
Step 8: 5-Methoxy-2-methyl-3-(all-trans-polyprenyl)benzene-1,4-diol <=> 3-Demethylubiquinol. 5-Methoxy-2-methyl-3-(all-trans-polyprenyl)benzene-1,4-diol + Prephenate + Acceptor <=> 3-Demethylubiquinol + Phenylpyruvate + CO2 + Reduced acceptor (R13441, EC 1.97.1.15). Catalysed by 2-(all-trans-polyprenyl)phenol 6-hydroxylase (prephenate) UbiU: VSVS12_02608; 2-(all-trans-polyprenyl)phenol 6-hydroxylase (prephenate) UbiV: VSVS12_02609.
Step 9: 3-Demethylubiquinol <=> Ubiquinol. Reaction R12657 (ubiG), as in step 9 of module M00117.

[PreQ1 biosynthesis, GTP => 7-Aminomethyl-7-deazaguanine (module M00988, complete in this genome)]
Step 1: GTP <=> Formamidopyrimidine nucleoside triphosphate. GTP + H2O <=> Formamidopyrimidine nucleoside triphosphate (R00428, EC 3.5.4.16). Catalysed by GTP cyclohydrolase IA: gch1 (VSVS12_03796).
Step 2: Formamidopyrimidine nucleoside triphosphate <=> 2,5-Diaminopyrimidine nucleoside triphosphate. Formamidopyrimidine nucleoside triphosphate + H2O <=> 2,5-Diaminopyrimidine nucleoside triphosphate + Formate (R05046, EC 3.5.4.16). Catalysed by GTP cyclohydrolase IA: gch1.
Step 3: 2,5-Diaminopyrimidine nucleoside triphosphate <=> 2,5-Diamino-6-(5'-triphosphoryl-3',4'-trihydroxy-2'-oxopentyl)-amino-4-oxopyrimidine (R05048, EC 3.5.4.16). Catalysed by GTP cyclohydrolase IA: gch1.
Step 4: 2,5-Diamino-6-(5'-triphosphoryl-3',4'-trihydroxy-2'-oxopentyl)-amino-4-oxopyrimidine <=> 7,8-Dihydroneopterin 3'-triphosphate. 7,8-Dihydroneopterin 3'-triphosphate + H2O <=> 2,5-Diamino-6-(5'-triphosphoryl-3',4'-trihydroxy-2'-oxopentyl)-amino-4-oxopyrimidine (R04639, EC 3.5.4.16). Catalysed by GTP cyclohydrolase IA: gch1.
Step 5: 7,8-Dihydroneopterin 3'-triphosphate <=> 6-Carboxy-5,6,7,8-tetrahydropterin. 7,8-Dihydroneopterin 3'-triphosphate + H2O <=> 6-Carboxy-5,6,7,8-tetrahydropterin + Acetaldehyde + Triphosphate (R09959, EC 4.1.2.50). Catalysed by 6-pyruvoyltetrahydropterin/6-carboxytetrahydropterin synthase: queD (VSVS12_01904).
Step 6: 6-Carboxy-5,6,7,8-tetrahydropterin <=> 7-Carboxy-7-carbaguanine. 6-Carboxy-5,6,7,8-tetrahydropterin <=> 7-Carboxy-7-carbaguanine + Ammonia (R10002, EC 4.3.99.3). Catalysed by 7-carboxy-7-deazaguanine synthase: queE (VSVS12_01635).
Step 7: 7-Carboxy-7-carbaguanine <=> 7-Cyano-7-carbaguanine. 2 ATP + Ammonia + 7-Carboxy-7-carbaguanine <=> 2 AMP + 2 Diphosphate + 7-Cyano-7-carbaguanine (R09978, EC 6.3.4.20). Catalysed by 7-cyano-7-deazaguanine synthase: queC (VSVS12_01636).
Step 8: 7-Cyano-7-carbaguanine <=> 7-Aminomethyl-7-carbaguanine. 7-Aminomethyl-7-carbaguanine + 2 NADP+ <=> 7-Cyano-7-carbaguanine + 2 NADPH + 2 H+ (R07605, EC 1.7.1.13). Catalysed by 7-cyano-7-deazaguanine reductase: queF (VSVS12_02335).

[Methylcitrate cycle (module M00982, complete in this genome)]
Step 1: Oxaloacetate + Propanoyl-CoA <=> 2-Methylcitrate. 2-Methylcitrate + CoA <=> Propanoyl-CoA + Oxaloacetate + H2O (R00931, EC 2.3.3.5). Catalysed by 2-methylcitrate synthase: prpC.
Step 2: 2-Methylcitrate <=> 2-Methyl-trans-aconitate. 2-Methylcitrate <=> 2-Methyl-trans-aconitate + H2O (R11263, EC 4.2.1.117). Catalysed by 2-methylcitrate dehydratase (2-methyl-trans-aconitate forming): acnA (VSVS12_03132).
Step 3: 2-Methyl-trans-aconitate <=> (Z)-But-2-ene-1,2,3-tricarboxylate (R11264, EC 5.3.3.-). Catalysed by 2-methylaconitate isomerase: VSVS12_03131.
Step 4: (Z)-But-2-ene-1,2,3-tricarboxylate <=> (2S,3R)-3-Hydroxybutane-1,2,3-tricarboxylate. (2S,3R)-3-Hydroxybutane-1,2,3-tricarboxylate <=> (Z)-But-2-ene-1,2,3-tricarboxylate + H2O (R04425, EC 4.2.1.99). Catalysed by aconitate hydratase 2 / 2-methylisocitrate dehydratase: acnB.
Step 5: (2S,3R)-3-Hydroxybutane-1,2,3-tricarboxylate <=> Succinate. (2S,3R)-3-Hydroxybutane-1,2,3-tricarboxylate <=> Pyruvate + Succinate (R00409, EC 4.1.3.30). Catalysed by isocitrate/methylisocitrate lyase: aceA (VSVS12_02493); methylisocitrate lyase: prpB (VSVS12_03134).
Step 6: Succinate <=> Fumarate. Reaction R02164 (sdhA, sdhB, VSVS12_02369, VSVS12_02368, frdA, frdB, VSVS12_00413, VSVS12_00412), as in step 8 of module M00009.
Step 7: Fumarate <=> (S)-Malate. Reaction R01082 (fumA), as in step 9 of module M00009.
Step 8: (S)-Malate <=> Oxaloacetate. Reaction R00342 (VSVS12_00630), as in step 10 of module M00009.

[Shikimate pathway, phosphoenolpyruvate + erythrose-4P => chorismate (module M00022, complete in this genome)]
Step 1: Phosphoenolpyruvate + D-Erythrose 4-phosphate <=> 2-Dehydro-3-deoxy-D-arabino-heptonate 7-phosphate. Phosphoenolpyruvate + D-Erythrose 4-phosphate + H2O <=> 2-Dehydro-3-deoxy-D-arabino-heptonate 7-phosphate + Orthophosphate (R01826, EC 2.5.1.54). Catalysed by 3-deoxy-7-phosphoheptulonate synthase: aroF (VSVS12_00772), VSVS12_01655, VSVS12_04219.
Step 2: 2-Dehydro-3-deoxy-D-arabino-heptonate 7-phosphate <=> 3-Dehydroquinate. 2-Dehydro-3-deoxy-D-arabino-heptonate 7-phosphate <=> 3-Dehydroquinate + Orthophosphate (R03083, EC 4.2.3.4). Catalysed by 3-dehydroquinate synthase: aroB (VSVS12_00442).
Step 3: 3-Dehydroquinate <=> 3-Dehydroshikimate. 3-Dehydroquinate <=> 3-Dehydroshikimate + H2O (R03084, EC 4.2.1.10). Catalysed by 3-dehydroquinate dehydratase II: aroQ (VSVS12_02979).
Step 4: 3-Dehydroshikimate <=> Shikimate. Shikimate + NADP+ <=> 3-Dehydroshikimate + NADPH + H+ (R02413, EC 1.1.1.25). Catalysed by shikimate dehydrogenase: aroE (VSVS12_00263).
Step 5: Shikimate <=> Shikimate 3-phosphate. ATP + Shikimate <=> ADP + Shikimate 3-phosphate (R02412, EC 2.7.1.71). Catalysed by shikimate kinase: aroK (VSVS12_00441).
Step 6: Shikimate 3-phosphate <=> 5-O-(1-Carboxyvinyl)-3-phosphoshikimate. Phosphoenolpyruvate + Shikimate 3-phosphate <=> Orthophosphate + 5-O-(1-Carboxyvinyl)-3-phosphoshikimate (R03460, EC 2.5.1.19). Catalysed by 3-phosphoshikimate 1-carboxyvinyltransferase: aroA (VSVS12_02196).
Step 7: 5-O-(1-Carboxyvinyl)-3-phosphoshikimate <=> Chorismate. 5-O-(1-Carboxyvinyl)-3-phosphoshikimate <=> Chorismate + Orthophosphate (R01714, EC 4.2.3.5). Catalysed by chorismate synthase: aroC (VSVS12_02288).

[Pyridoxal phosphate biosynthesis, erythrose-4P => pyridoxal-P (module M00124, complete in this genome)]
Step 1: D-Erythrose 4-phosphate <=> 4-Phospho-D-erythronate. D-Erythrose 4-phosphate + NAD+ + H2O <=> 4-Phospho-D-erythronate + NADH + H+ (R01825, EC 1.2.1.72). Catalysed by D-erythrose 4-phosphate dehydrogenase: VSVS12_02842.
Step 2: 4-Phospho-D-erythronate <=> 2-Oxo-3-hydroxy-4-phosphobutanoate. 4-Phospho-D-erythronate + NAD+ <=> 2-Oxo-3-hydroxy-4-phosphobutanoate + NADH + H+ (R04210, EC 1.1.1.290). Catalysed by erythronate-4-phosphate dehydrogenase: pdxB (VSVS12_02278).
Step 3: 2-Oxo-3-hydroxy-4-phosphobutanoate <=> O-Phospho-4-hydroxy-L-threonine. O-Phospho-4-hydroxy-L-threonine + 2-Oxoglutarate <=> 2-Oxo-3-hydroxy-4-phosphobutanoate + L-Glutamate (R05085, EC 2.6.1.52). Catalysed by phosphoserine aminotransferase: serC (VSVS12_01539).
Step 4: O-Phospho-4-hydroxy-L-threonine <=> 2-Amino-3-oxo-4-phosphonooxybutyrate. O-Phospho-4-hydroxy-L-threonine + NAD+ <=> 2-Amino-3-oxo-4-phosphonooxybutyrate + NADH + H+ (R05681, EC 1.1.1.262). Catalysed by 4-hydroxythreonine-4-phosphate dehydrogenase: pdxA (VSVS12_00642).
Step 5: 2-Amino-3-oxo-4-phosphonooxybutyrate <=> 3-Amino-2-oxopropyl phosphate. 2-Amino-3-oxo-4-phosphonooxybutyrate <=> 3-Amino-2-oxopropyl phosphate + CO2 (R07406, EC 1.1.1.262). Catalysed by 4-hydroxythreonine-4-phosphate dehydrogenase: pdxA.
Step 6: 3-Amino-2-oxopropyl phosphate <=> Pyridoxine phosphate. 3-Amino-2-oxopropyl phosphate + 1-Deoxy-D-xylulose 5-phosphate <=> Pyridoxine phosphate + Orthophosphate + 2 H2O (R05838, EC 2.6.99.2). Catalysed by pyridoxine 5-phosphate synthase: pdxJ (VSVS12_02646).
Step 7: Pyridoxine phosphate <=> Pyridoxal phosphate. Pyridoxine phosphate + Oxygen <=> Hydrogen peroxide + Pyridoxal phosphate (R00278, EC 1.4.3.5). Catalysed by pyridoxamine 5'-phosphate oxidase: pdxH (VSVS12_03033).

[UDP-MurNAc biosynthesis, Fru-6P => UDP-MurNAc (module M00995, complete in this genome)]
Step 1: D-Fructose 6-phosphate <=> D-Glucosamine 6-phosphate. L-Glutamine + D-Fructose 6-phosphate <=> L-Glutamate + D-Glucosamine 6-phosphate (R00768, EC 2.6.1.16). Catalysed by glutamine---fructose-6-phosphate transaminase (isomerizing): glmS (VSVS12_02833).
Step 2: D-Glucosamine 6-phosphate <=> alpha-D-Glucosamine 1-phosphate. alpha-D-Glucosamine 1-phosphate <=> D-Glucosamine 6-phosphate (R02060, EC 5.4.2.10). Catalysed by phosphoglucosamine mutase: glmM (VSVS12_00728).
Step 3: alpha-D-Glucosamine 1-phosphate <=> N-Acetyl-alpha-D-glucosamine 1-phosphate. Acetyl-CoA + alpha-D-Glucosamine 1-phosphate <=> CoA + N-Acetyl-alpha-D-glucosamine 1-phosphate (R05332, EC 2.3.1.157). Catalysed by bifunctional UDP-N-acetylglucosamine pyrophosphorylase / glucosamine-1-phosphate N-acetyltransferase: glmU (VSVS12_00184).
Step 4: N-Acetyl-alpha-D-glucosamine 1-phosphate <=> UDP-N-acetyl-alpha-D-glucosamine. UTP + N-Acetyl-alpha-D-glucosamine 1-phosphate <=> Diphosphate + UDP-N-acetyl-alpha-D-glucosamine (R00416, EC 2.7.7.23). Catalysed by bifunctional UDP-N-acetylglucosamine pyrophosphorylase / glucosamine-1-phosphate N-acetyltransferase: glmU.
Step 5: UDP-N-acetyl-alpha-D-glucosamine <=> UDP-N-acetyl-3-(1-carboxyvinyl)-D-glucosamine. Phosphoenolpyruvate + UDP-N-acetyl-alpha-D-glucosamine <=> UDP-N-acetyl-3-(1-carboxyvinyl)-D-glucosamine + Orthophosphate (R00660, EC 2.5.1.7). Catalysed by UDP-N-acetylglucosamine 1-carboxyvinyltransferase: murA (VSVS12_00552).
Step 6: UDP-N-acetyl-3-(1-carboxyvinyl)-D-glucosamine <=> UDP-N-acetylmuramate. UDP-N-acetylmuramate + NAD+ <=> UDP-N-acetyl-3-(1-carboxyvinyl)-D-glucosamine + NADH + H+ (R03191, EC 1.3.1.98). Catalysed by UDP-N-acetylmuramate dehydrogenase: murB (VSVS12_00358). Alternatively: UDP-N-acetylmuramate + NADP+ <=> UDP-N-acetyl-3-(1-carboxyvinyl)-D-glucosamine + NADPH + H+ (R03192, EC 1.3.1.98). Catalysed by UDP-N-acetylmuramate dehydrogenase: murB.

[Tryptophan biosynthesis, chorismate => tryptophan (module M00023, complete in this genome)]
Step 1: Chorismate <=> Anthranilate. Chorismate + Ammonia <=> Anthranilate + Pyruvate + H2O (R00985, EC 4.1.3.27). Catalysed by anthranilate synthase component I: trpE (VSVS12_01416); anthranilate synthase component II: VSVS12_01415. Alternatively: Chorismate + L-Glutamine <=> Anthranilate + Pyruvate + L-Glutamate (R00986, EC 4.1.3.27). Catalysed by anthranilate synthase component I: trpE; anthranilate synthase component II: VSVS12_01415.
Step 2: Anthranilate <=> N-(5-Phospho-D-ribosyl)anthranilate. N-(5-Phospho-D-ribosyl)anthranilate + Diphosphate <=> Anthranilate + 5-Phospho-alpha-D-ribose 1-diphosphate (R01073, EC 2.4.2.18). Catalysed by anthranilate phosphoribosyltransferase: trpD (VSVS12_01414).
Step 3: N-(5-Phospho-D-ribosyl)anthranilate <=> 1-(2-Carboxyphenylamino)-1-deoxy-D-ribulose 5-phosphate (R03509, EC 5.3.1.24). Catalysed by indole-3-glycerol phosphate synthase / phosphoribosylanthranilate isomerase: VSVS12_01413.
Step 4: 1-(2-Carboxyphenylamino)-1-deoxy-D-ribulose 5-phosphate <=> Indoleglycerol phosphate. 1-(2-Carboxyphenylamino)-1-deoxy-D-ribulose 5-phosphate <=> Indoleglycerol phosphate + CO2 + H2O (R03508, EC 4.1.1.48). Catalysed by indole-3-glycerol phosphate synthase / phosphoribosylanthranilate isomerase: VSVS12_01413.
Step 5: Indoleglycerol phosphate <=> L-Tryptophan. L-Serine + Indoleglycerol phosphate <=> L-Tryptophan + D-Glyceraldehyde 3-phosphate + H2O (R02722, EC 4.2.1.20). Catalysed by tryptophan synthase alpha chain: trpA (VSVS12_01411); tryptophan synthase beta chain: trpB (VSVS12_01412).

[De novo pyrimidine biosynthesis, glutamine (+ PRPP) => UMP (module M00051, complete in this genome)]
Step 1: L-Glutamine <=> Carbamoyl phosphate. 2 ATP + L-Glutamine + HCO3- + H2O <=> 2 ADP + Orthophosphate + L-Glutamate + Carbamoyl phosphate (R00575, EC 6.3.5.5). Catalysed by carbamoyl-phosphate synthase large subunit: carB (VSVS12_02550); carbamoyl-phosphate synthase small subunit: carA (VSVS12_02551).
Step 2: Carbamoyl phosphate <=> N-Carbamoyl-L-aspartate. Carbamoyl phosphate + L-Aspartate <=> Orthophosphate + N-Carbamoyl-L-aspartate (R01397, EC 2.1.3.2). Catalysed by aspartate carbamoyltransferase catalytic subunit: pyrB (VSVS12_00648); aspartate carbamoyltransferase regulatory subunit: VSVS12_00647.
Step 3: N-Carbamoyl-L-aspartate <=> (S)-Dihydroorotate. (S)-Dihydroorotate + H2O <=> N-Carbamoyl-L-aspartate (R01993, EC 3.5.2.3). Catalysed by dihydroorotase: ura4 (VSVS12_03527).
Step 4: (S)-Dihydroorotate <=> Orotate. (S)-Dihydroorotate + Quinone <=> Orotate + Hydroquinone (R01868, EC 1.3.5.2). Catalysed by dihydroorotate dehydrogenase: pyrD (VSVS12_01670).
Step 5: Orotate + 5-Phospho-alpha-D-ribose 1-diphosphate <=> Orotidine 5'-phosphate. Orotidine 5'-phosphate + Diphosphate <=> Orotate + 5-Phospho-alpha-D-ribose 1-diphosphate (R01870, EC 2.4.2.10). Catalysed by orotate phosphoribosyltransferase: pyrE (VSVS12_00324).
Step 6: Orotidine 5'-phosphate <=> UMP. Orotidine 5'-phosphate <=> UMP + CO2 (R00965, EC 4.1.1.23). Catalysed by orotidine-5'-phosphate decarboxylase: pyrF (VSVS12_01200).

[Glyoxylate cycle (module M00012, complete in this genome)]
Step 1: Acetyl-CoA + Oxaloacetate <=> Citrate. Reaction R00351 (gltA, prpC), as in step 1 of module M00009.
Step 2: Citrate <=> cis-Aconitate. Reaction R01325 (acnB), as in step 2 of module M00009.
Step 3: cis-Aconitate <=> Isocitrate. Reaction R01900 (acnB), as in step 2 of module M00009.
Step 4: Isocitrate <=> Glyoxylate. Isocitrate <=> Succinate + Glyoxylate (R00479, EC 4.1.3.1). Catalysed by isocitrate/methylisocitrate lyase: aceA.
Step 5: Acetyl-CoA + Glyoxylate <=> (S)-Malate. (S)-Malate + CoA <=> Acetyl-CoA + H2O + Glyoxylate (R00472, EC 2.3.3.9). Catalysed by malate synthase: aceB (VSVS12_02494).
Step 6: (S)-Malate <=> Oxaloacetate. Reaction R00342 (VSVS12_00630), as in step 10 of module M00009.

[Ornithine biosynthesis, glutamate => ornithine (module M00028, complete in this genome)]
Step 1: L-Glutamate <=> N-Acetyl-L-glutamate. Acetyl-CoA + L-Glutamate <=> CoA + N-Acetyl-L-glutamate (R00259, EC 2.3.1.1). Catalysed by amino-acid N-acetyltransferase: VSVS12_02457.
Step 2: N-Acetyl-L-glutamate <=> N-Acetyl-L-glutamate 5-phosphate. ATP + N-Acetyl-L-glutamate <=> ADP + N-Acetyl-L-glutamate 5-phosphate (R02649, EC 2.7.2.8). Catalysed by acetylglutamate kinase: argB (VSVS12_00427).
Step 3: N-Acetyl-L-glutamate 5-phosphate <=> N-Acetyl-L-glutamate 5-semialdehyde. N-Acetyl-L-glutamate 5-semialdehyde + Orthophosphate + NADP+ <=> N-Acetyl-L-glutamate 5-phosphate + NADPH + H+ (R03443, EC 1.2.1.38). Catalysed by N-acetyl-gamma-glutamyl-phosphate reductase: argC (VSVS12_00426).
Step 4: N-Acetyl-L-glutamate 5-semialdehyde <=> N-Acetylornithine. N-Acetylornithine + 2-Oxoglutarate <=> N-Acetyl-L-glutamate 5-semialdehyde + L-Glutamate (R02283, EC 2.6.1.11). Catalysed by acetylornithine/N-succinyldiaminopimelate aminotransferase: argD.
Step 5: N-Acetylornithine <=> L-Ornithine. N-Acetylornithine + H2O <=> Acetate + L-Ornithine (R00669, EC 3.5.1.16). Catalysed by acetylornithine deacetylase: argE (VSVS12_00425).

[Guanine ribonucleotide biosynthesis, IMP => GDP,GTP (module M00050, complete in this genome)]
Step 1: IMP <=> Xanthosine 5'-phosphate. IMP + NAD+ + H2O <=> Xanthosine 5'-phosphate + NADH + H+ (R01130, EC 1.1.1.205). Catalysed by IMP dehydrogenase: VSVS12_02442.
Step 2: Xanthosine 5'-phosphate <=> GMP. ATP + Xanthosine 5'-phosphate + Ammonia <=> AMP + Diphosphate + GMP (R01230, EC 6.3.5.2). Catalysed by GMP synthase (glutamine-hydrolysing): guaA (VSVS12_02441). Alternatively: ATP + Xanthosine 5'-phosphate + L-Glutamine + H2O <=> AMP + Diphosphate + GMP + L-Glutamate (R01231, EC 6.3.5.2). Catalysed by GMP synthase (glutamine-hydrolysing): guaA.
Step 3: GMP <=> GDP. ATP + GMP <=> ADP + GDP (R00332, EC 2.7.4.8). Catalysed by guanylate kinase: VSVS12_00317.
Step 4: GDP <=> GTP. ATP + GDP <=> ADP + GTP (R00330, EC 2.7.4.6). Catalysed by nucleoside-diphosphate kinase: VSVS12_00815.

[Pyrimidine ribonucleotide biosynthesis, UMP => UDP/UTP,CDP/CTP (module M00052, complete in this genome)]
Step 1: UMP <=> UDP. ATP + UMP <=> ADP + UDP (R00158, EC 2.7.4.22). Catalysed by uridylate kinase: pyrH (VSVS12_00867).
Step 2: UDP <=> UTP. ATP + UDP <=> ADP + UTP (R00156, EC 2.7.4.6). Catalysed by nucleoside-diphosphate kinase: VSVS12_00815.
Step 3: UTP <=> CTP. ATP + UTP + Ammonia <=> ADP + Orthophosphate + CTP (R00571, EC 6.3.4.2). Catalysed by CTP synthase: pyrG (VSVS12_02640). Alternatively: ATP + UTP + L-Glutamine + H2O <=> ADP + Orthophosphate + CTP + L-Glutamate (R00573, EC 6.3.4.2). Catalysed by CTP synthase: pyrG.
Step 4: CTP <=> CDP. ATP + CDP <=> ADP + CTP (R00570, EC 2.7.4.6). Catalysed by nucleoside-diphosphate kinase: VSVS12_00815.

[ADP-LDmanHep biosynthesis, sedoheptulose-7P => ADP-LDmanHep (module M00064, complete in this genome)]
Step 1: Sedoheptulose 7-phosphate <=> D-glycero-beta-D-manno-Heptose 7-phosphate (R05645, EC 5.3.1.28). Catalysed by D-sedoheptulose 7-phosphate isomerase: gmhA (VSVS12_00894).
Step 2: D-glycero-beta-D-manno-Heptose 7-phosphate <=> D-glycero-beta-D-manno-Heptose 1,7-bisphosphate. ATP + D-glycero-beta-D-manno-Heptose 7-phosphate <=> ADP + D-glycero-beta-D-manno-Heptose 1,7-bisphosphate (R05646, EC 2.7.1.167). Catalysed by D-beta-D-heptose 7-phosphate kinase / D-beta-D-heptose 1-phosphate adenosyltransferase: gmhC (VSVS12_02628).
Step 3: D-glycero-beta-D-manno-Heptose 1,7-bisphosphate <=> D-glycero-beta-D-manno-Heptose 1-phosphate. D-glycero-beta-D-manno-Heptose 1,7-bisphosphate + H2O <=> D-glycero-beta-D-manno-Heptose 1-phosphate + Orthophosphate (R05647, EC 3.1.3.82). Catalysed by D-glycero-D-manno-heptose 1,7-bisphosphate phosphatase: gmhB (VSVS12_00904).
Step 4: D-glycero-beta-D-manno-Heptose 1-phosphate <=> ADP-D-glycero-beta-D-manno-heptose. ATP + D-glycero-beta-D-manno-Heptose 1-phosphate <=> Diphosphate + ADP-D-glycero-beta-D-manno-heptose (R05644, EC 2.7.7.70). Catalysed by D-beta-D-heptose 7-phosphate kinase / D-beta-D-heptose 1-phosphate adenosyltransferase: gmhC.
Step 5: ADP-D-glycero-beta-D-manno-heptose <=> ADP-L-glycero-beta-D-manno-heptose (R05176, EC 5.1.3.20). Catalysed by ADP-L-glycero-D-manno-heptose 6-epimerase: gmhD (VSVS12_00355).

[Tyrosine degradation, tyrosine => homogentisate (module M00044, complete in this genome)]
Step 1: L-Tyrosine <=> 3-(4-Hydroxyphenyl)pyruvate. L-Tyrosine + 2-Oxoglutarate <=> 3-(4-Hydroxyphenyl)pyruvate + L-Glutamate (R00734, EC 2.6.1.1, 2.6.1.57, 2.6.1.9). Catalysed by aspartate aminotransferase: VSVS12_03832; histidinol-phosphate aminotransferase: hisC; aromatic-amino-acid transaminase: aspC (VSVS12_01914).
Step 2: 3-(4-Hydroxyphenyl)pyruvate <=> Homogentisate. 3-(4-Hydroxyphenyl)pyruvate + Oxygen <=> Homogentisate + CO2 (R02521, EC 1.13.11.27). Catalysed by 4-hydroxyphenylpyruvate dioxygenase: hppD (VSVS12_01565).
Step 3: Homogentisate <=> 4-Maleylacetoacetate. Homogentisate + Oxygen <=> 4-Maleylacetoacetate (R02519, EC 1.13.11.5). Catalysed by homogentisate 1,2-dioxygenase: hmgA (VSVS12_01566).
Step 4: 4-Maleylacetoacetate <=> 4-Fumarylacetoacetate (R03181, EC 5.2.1.2). Catalysed by maleylacetoacetate isomerase: nagL (VSVS12_01568).
Step 5: 4-Fumarylacetoacetate <=> Acetoacetate + Fumarate. Acetoacetate + Fumarate <=> 4-Fumarylacetoacetate + H2O (R01364, EC 3.7.1.2). Catalysed by fumarylacetoacetate (FAA) hydrolase: faaH (VSVS12_01567).

[NAD biosynthesis, aspartate => quinolinate => NAD (module M00115, complete in this genome)]
Step 1: L-Aspartate <=> Iminoaspartate. L-Aspartate + Oxygen <=> Iminoaspartate + Hydrogen peroxide (R00481, EC 1.4.3.16). Catalysed by L-aspartate oxidase: nadB (VSVS12_02656).
Step 2: Iminoaspartate <=> Quinolinate. Quinolinate + 2 H2O + Orthophosphate <=> Iminoaspartate + Glycerone phosphate (R04292, EC 2.5.1.72). Catalysed by quinolinate synthase: nadA (VSVS12_02138).
Step 3: Quinolinate <=> Nicotinate D-ribonucleotide. Nicotinate D-ribonucleotide + Diphosphate + CO2 <=> Quinolinate + 5-Phospho-alpha-D-ribose 1-diphosphate (R03348, EC 2.4.2.19). Catalysed by nicotinate-nucleotide pyrophosphorylase (carboxylating): nadC (VSVS12_00660).
Step 4: Nicotinate D-ribonucleotide <=> Deamino-NAD+. ATP + Nicotinate D-ribonucleotide <=> Diphosphate + Deamino-NAD+ (R03005, EC 2.7.7.18). Catalysed by nicotinate-nucleotide adenylyltransferase: nadD (VSVS12_04277).
Step 5: Deamino-NAD+ <=> NAD+. ATP + Deamino-NAD+ + Ammonia <=> AMP + Diphosphate + NAD+ (R00189, EC 6.3.1.5). Catalysed by NAD+ synthase: nadE (VSVS12_04278).

[Coenzyme A biosynthesis, pantothenate => CoA (module M00120, complete in this genome)]
Step 1: Pantothenate <=> D-4'-Phosphopantothenate. ATP + Pantothenate <=> ADP + D-4'-Phosphopantothenate (R03018, EC 2.7.1.33). Catalysed by type I pantothenate kinase: coaA (VSVS12_02948).
Step 2: D-4'-Phosphopantothenate <=> (R)-4'-Phosphopantothenoyl-L-cysteine. CTP + D-4'-Phosphopantothenate + L-Cysteine <=> CMP + Diphosphate + (R)-4'-Phosphopantothenoyl-L-cysteine (R04231, EC 6.3.2.5). Catalysed by phosphopantothenoylcysteine decarboxylase / phosphopantothenate---cysteine ligase: VSVS12_00327.
Step 3: (R)-4'-Phosphopantothenoyl-L-cysteine <=> Pantetheine 4'-phosphate. (R)-4'-Phosphopantothenoyl-L-cysteine <=> Pantetheine 4'-phosphate + CO2 (R03269, EC 4.1.1.36). Catalysed by phosphopantothenoylcysteine decarboxylase / phosphopantothenate---cysteine ligase: VSVS12_00327.
Step 4: Pantetheine 4'-phosphate <=> Dephospho-CoA. ATP + Pantetheine 4'-phosphate <=> Diphosphate + Dephospho-CoA (R03035, EC 2.7.7.3). Catalysed by pantetheine-phosphate adenylyltransferase: coaD (VSVS12_00334).
Step 5: Dephospho-CoA <=> CoA. ATP + Dephospho-CoA <=> ADP + CoA (R00130, EC 2.7.1.24). Catalysed by dephospho-CoA kinase: coaE (VSVS12_02766).

[Biotin biosynthesis, pimeloyl-ACP/CoA => biotin (module M00123, complete in this genome)]
Step 1: Pimeloyl-[acyl-carrier protein] <=> 8-Amino-7-oxononanoate. Pimeloyl-[acyl-carrier protein] + L-Alanine <=> 8-Amino-7-oxononanoate + Acyl-carrier protein + CO2 (R10124, EC 2.3.1.47). Catalysed by 8-amino-7-oxononanoate synthase: bioF (VSVS12_02084).
Step 2: New starting compound: Pimeloyl-CoA <=> 8-Amino-7-oxononanoate. Pimeloyl-CoA + L-Alanine <=> 8-Amino-7-oxononanoate + CoA + CO2 (R03210, EC 2.3.1.47). Catalysed by 8-amino-7-oxononanoate synthase: bioF.
Step 3: 8-Amino-7-oxononanoate <=> 7,8-Diaminononanoate. S-Adenosyl-L-methionine + 8-Amino-7-oxononanoate <=> S-Adenosyl-4-methylthio-2-oxobutanoate + 7,8-Diaminononanoate (R03231, EC 2.6.1.62). Catalysed by adenosylmethionine---8-amino-7-oxononanoate aminotransferase: bioA (VSVS12_02086).
Step 4: 7,8-Diaminononanoate <=> Dethiobiotin. ATP + 7,8-Diaminononanoate + CO2 <=> ADP + Orthophosphate + Dethiobiotin (R03182, EC 6.3.3.3). Catalysed by dethiobiotin synthetase: bioD (VSVS12_02082).
Step 5: Dethiobiotin <=> Biotin. Dethiobiotin + Sulfur donor + 2 S-Adenosyl-L-methionine + 2 e- + 2 H+ <=> Biotin + 2 L-Methionine + 2 5'-Deoxyadenosine (R01078, EC 2.8.1.6). Catalysed by biotin synthase: bioB (VSVS12_02085).

[Ascorbate degradation, ascorbate => D-xylulose-5P (module M00550, complete in this genome)]
Step 1: Ascorbate <=> L-Ascorbate 6-phosphate. Protein N(pi)-phospho-L-histidine + Ascorbate <=> Protein histidine + L-Ascorbate 6-phosphate (R07671, EC 2.7.1.194). Catalysed by ascorbate PTS system EIIA or EIIAB component: ulaC (VSVS12_01095), VSVS12_04548, VSVS12_04576; ascorbate PTS system EIIB component: ulaB (VSVS12_01094), VSVS12_04549, VSVS12_04550, VSVS12_04577; ascorbate PTS system EIIC component: VSVS12_01093.
Step 2: L-Ascorbate 6-phosphate <=> 3-Dehydro-L-gulonate 6-phosphate. L-Ascorbate 6-phosphate + H2O <=> 3-Dehydro-L-gulonate 6-phosphate (R07677, EC 3.1.1.-). Catalysed by L-ascorbate 6-phosphate lactonase: ulaG (VSVS12_04552), VSVS12_04579.
Step 3: 3-Dehydro-L-gulonate 6-phosphate <=> L-Xylulose 5-phosphate. 3-Dehydro-L-gulonate 6-phosphate + H+ <=> L-Xylulose 5-phosphate + CO2 (R07125, EC 4.1.1.85). Catalysed by 3-dehydro-L-gulonate-6-phosphate decarboxylase: ulaD (VSVS12_04546), VSVS12_04573.
Step 4: L-Xylulose 5-phosphate <=> L-Ribulose 5-phosphate. L-Ribulose 5-phosphate <=> L-Xylulose 5-phosphate (R03244, EC 5.1.3.22). Catalysed by L-ribulose-5-phosphate 3-epimerase: VSVS12_04544, ulaE (VSVS12_04545), VSVS12_04572.
Step 5: L-Ribulose 5-phosphate <=> D-Xylulose 5-phosphate (R05850, EC 5.1.3.4). Catalysed by L-ribulose-5-phosphate 4-epimerase: sgbE (VSVS12_04547), VSVS12_04575.

[Molybdenum cofactor biosynthesis, GTP => molybdenum cofactor (module M00880, complete in this genome)]
Step 1: GTP <=> (8S)-3',8-Cyclo-7,8-dihydroguanosine 5'-triphosphate. GTP + S-Adenosyl-L-methionine + Reduced acceptor <=> (8S)-3',8-Cyclo-7,8-dihydroguanosine 5'-triphosphate + 5'-Deoxyadenosine + L-Methionine + Acceptor (R09394, EC 4.1.99.22). Catalysed by GTP 3',8-cyclase: moaA (VSVS12_01064).
Step 2: (8S)-3',8-Cyclo-7,8-dihydroguanosine 5'-triphosphate <=> Precursor Z. (8S)-3',8-Cyclo-7,8-dihydroguanosine 5'-triphosphate + H2O <=> Precursor Z + Diphosphate (R11372, EC 4.6.1.17). Catalysed by cyclic pyranopterin monophosphate synthase: moaC (VSVS12_01066).
Step 3: Precursor Z <=> Molybdopterin. Precursor Z + 2 Thiocarboxy-[sulfur-carrier protein] <=> Molybdopterin + 2 Sulfur-carrier protein (R09395, EC 2.8.1.12). Catalysed by molybdopterin synthase catalytic subunit: moaE (VSVS12_01068).
Step 4: Molybdopterin <=> Adenylated molybdopterin. ATP + Molybdopterin <=> Diphosphate + Adenylated molybdopterin (R09726, EC 2.7.7.75). Catalysed by molybdopterin adenylyltransferase: VSVS12_01065.
Step 5: Adenylated molybdopterin <=> Molybdoenzyme molybdenum cofactor. Adenylated molybdopterin + Molybdate <=> Molybdoenzyme molybdenum cofactor + AMP + H2O (R09735, EC 2.10.1.1). Catalysed by molybdopterin molybdotransferase: VSVS12_01726, moeA (VSVS12_03795).

[Adenine ribonucleotide biosynthesis, IMP => ADP,ATP (module M00049, complete in this genome)]
Step 1: IMP <=> N6-(1,2-Dicarboxyethyl)-AMP. GTP + IMP + L-Aspartate <=> GDP + Orthophosphate + N6-(1,2-Dicarboxyethyl)-AMP (R01135, EC 6.3.4.4). Catalysed by adenylosuccinate synthase: purA (VSVS12_00465), VSVS12_01747.
Step 2: N6-(1,2-Dicarboxyethyl)-AMP <=> AMP. N6-(1,2-Dicarboxyethyl)-AMP <=> Fumarate + AMP (R01083, EC 4.3.2.2). Catalysed by adenylosuccinate lyase: purB.
Step 3: AMP <=> ADP. ATP + AMP <=> 2 ADP (R00127, EC 2.7.4.3). Catalysed by adenylate kinase: VSVS12_00954.
Step 4: ADP <=> ATP. ATP + NDP <=> ADP + Nucleoside triphosphate (R00331, EC 2.7.4.6). Catalysed by nucleoside-diphosphate kinase: VSVS12_00815.

[CMP-KDO biosynthesis, ribulose-5P => CMP-KDO (module M00063, complete in this genome)]
Step 1: D-Ribulose 5-phosphate <=> D-Arabinose 5-phosphate. D-Arabinose 5-phosphate <=> D-Ribulose 5-phosphate (R01530, EC 5.3.1.13). Catalysed by arabinose-5-phosphate isomerase: kdsD (VSVS12_00544).
Step 2: D-Arabinose 5-phosphate <=> 3-Deoxy-D-manno-octulosonate 8-phosphate. 3-Deoxy-D-manno-octulosonate 8-phosphate + Orthophosphate <=> Phosphoenolpyruvate + D-Arabinose 5-phosphate + H2O (R03254, EC 2.5.1.55). Catalysed by 2-dehydro-3-deoxyphosphooctonate aldolase (KDO 8-P synthase): kdsA (VSVS12_01012).
Step 3: 3-Deoxy-D-manno-octulosonate 8-phosphate <=> 3-Deoxy-D-manno-octulosonate. 3-Deoxy-D-manno-octulosonate 8-phosphate + H2O <=> 3-Deoxy-D-manno-octulosonate + Orthophosphate (R03350, EC 3.1.3.45). Catalysed by 3-deoxy-D-manno-octulosonate 8-phosphate phosphatase (KDO 8-P phosphatase): kdsC (VSVS12_00543).
Step 4: 3-Deoxy-D-manno-octulosonate <=> CMP-3-deoxy-D-manno-octulosonate. CTP + 3-Deoxy-D-manno-octulosonate <=> Diphosphate + CMP-3-deoxy-D-manno-octulosonate (R03351, EC 2.7.7.38). Catalysed by 3-deoxy-manno-octulosonate cytidylyltransferase (CMP-KDO synthetase): kdsB (VSVS12_01369).

[C1-unit interconversion, prokaryotes (module M00140, complete in this genome)]
Step 1: Tetrahydrofolate <=> 5,10-Methylenetetrahydrofolate. 5,10-Methylenetetrahydrofolate + Glycine + H2O <=> Tetrahydrofolate + L-Serine (R00945, EC 2.1.2.1). Catalysed by glycine hydroxymethyltransferase: glyA (VSVS12_00907).
Step 2: 5,10-Methylenetetrahydrofolate <=> 5,10-Methenyltetrahydrofolate. 5,10-Methylenetetrahydrofolate + NADP+ <=> 5,10-Methenyltetrahydrofolate + NADPH (R01220, EC 1.5.1.5). Catalysed by methylenetetrahydrofolate dehydrogenase (NADP+) / methenyltetrahydrofolate cyclohydrolase: folD (VSVS12_01126).
Step 3: 5,10-Methenyltetrahydrofolate <=> 10-Formyltetrahydrofolate. 5,10-Methenyltetrahydrofolate + H2O <=> 10-Formyltetrahydrofolate + H+ (R01655, EC 3.5.4.9). Catalysed by methylenetetrahydrofolate dehydrogenase (NADP+) / methenyltetrahydrofolate cyclohydrolase: folD.
Step 4: 10-Formyltetrahydrofolate <=> Tetrahydrofolate. Tetrahydrofolate + Formate + ATP <=> ADP + Orthophosphate + 10-Formyltetrahydrofolate (R00943, EC 6.3.4.3). Catalysed by formate--tetrahydrofolate ligase: VSVS12_03684.

[Histidine degradation, histidine => N-formiminoglutamate => glutamate (module M00045, complete in this genome)]
Step 1: L-Histidine <=> Urocanate. L-Histidine <=> Urocanate + Ammonia (R01168, EC 4.3.1.3). Catalysed by histidine ammonia-lyase: hutH (VSVS12_01583).
